Cardiolipin Biosynthesis CL(14:1(9Z)/16:0/18:1(11Z)/22:1(9Z)) (PW011060)

Organism: Saccharomyces cerevisiae S288C
Source: YMDB

Reactions of these enzymes among the pathway's metabolites:
1. PA(14:1(9Z)/16:0) + Hydrogen Ion + Cytidine triphosphate => Pyrophosphate + CDP-DG(14:1(9Z)/16:0); enzyme: Phosphatidate cytidylyltransferase (CDS1), Phosphatidate cytidylyltransferase, mitochondrial (TAM41)
2. CDP-DG(14:1(9Z)/16:0) + Glycerol 3-phosphate => PGP(14:1(9Z)/16:0) + Hydrogen Ion + Cytidine monophosphate; enzyme: CDP-diacylglycerol--glycerol-3-phosphate 3-phosphatidyltransferase (PGS1)
3. PGP(14:1(9Z)/16:0) + Water => Phosphate + PG(14:1(9Z)/16:0); enzyme: Phosphatidylglycerophosphatase GEP4, mitochondrial (GEP4)
4. PG(14:1(9Z)/16:0) + CDP-DG(18:1(11Z)/22:1(9Z)) => Cytidine monophosphate + Hydrogen Ion + CL(14:1(9Z)/16:0/18:1(11Z)/22:1(9Z)); enzyme: Cardiolipin synthase (CRD1)
5. CL(14:1(9Z)/16:0/18:1(11Z)/22:1(9Z)) => 1-MLCL(0:0/16:0/16:0/16:0); enzyme: Cld1p (N1P9W4)
6. 2-MLCL(16:0/16:0/16:0/0:0) => CL(14:1(9Z)/16:0/18:1(11Z)/22:1(9Z)); enzyme: Taz1p (N1NWI7)

Proteins:
Probable 1-acyl-sn-glycerol-3-phosphate acyltransferase (SLC1, YDL052C, P33333); Glycerol-3-phosphate O-acyltransferase 1 (GPT1, YBL011W, P32784); Glycerol-3-phosphate O-acyltransferase 2 (GPT2, YKR067W, P36148); Lysophospholipid acyltransferase (ALE1, YOR175C, Q08548); CDP-diacylglycerol--glycerol-3-phosphate 3-phosphatidyltransferase (PGS1, YCL004W, P25578); Phosphatidate cytidylyltransferase (CDS1, YBR029C, P38221); Cardiolipin synthase (CRD1, YDL142C, Q07560); Lipase 5 (TGL5, YOR081C, Q12043); Lipase 4 (TGL4, YKR089C, P36165); Phosphatidylglycerophosphatase GEP4, mitochondrial (GEP4, YHR100C, P38812); Taz1p (N1NWI7); Cld1p (N1P9W4); Mitochondrial distribution and morphology protein 35 (MDM35, YKL053C-A, O60200); Mitochondrial distribution and morphology protein 10 (MDM10, YAL010C, P18409); Maintenance of mitochondrial morphology protein 1 (MMM1, YLL006W, P41800); Mitochondrial distribution and morphology protein 34 (MDM34, YGL219C, P53083); Phosphatidate cytidylyltransferase, mitochondrial (TAM41, YGR046W, P53230); Protein UPS1, mitochondrial (UPS1, YLR193C, Q05776); Lysophosphatidic acid:oleoyl-CoA acyltransferase 1 (LOA1, YPR139C, Q06508); Mitochondrial distribution and morphology protein 12 (MDM12, YOL009C, Q92328)

Metabolites:
Coenzyme A; Glycerol 3-phosphate; Pyrophosphate; LPA(16:0/0:0); Cytidine triphosphate; Palmityl-CoA; Dihydroxyacetone phosphate; Cytidine monophosphate; NADPH; NADP; hexadec-2-enoyl-CoA; palmitoyl-CoA; hydron; water; phosphate; PA(14:1(9Z)/16:0); PA(16:0/16:1(9Z)); CL(14:1(9Z)/16:0/18:1(11Z)/22:1(9Z)); 1-MLCL(0:0/16:0/16:0/16:0); 2-MLCL(16:0/16:0/16:0/0:0); CDP-DG(14:1(9Z)/16:0); CDP-DG(18:1(11Z)/22:1(9Z)); PGP(14:1(9Z)/16:0); PG(14:1(9Z)/16:0); Glycerone phosphate